polyhydroxybutanoate biosynthesis in an organism or community that the file does not name
Subsystem of filtered-Reactions.tbl (DriesClose/Validation-PaRMMoSaHN), a genome-scale metabolic model of an organism or community that the file does not name. It holds 11 reactions and 3 genes.

1. Acetyl-CoA:acetyl-CoA C-acetyltransferase, EC 2.3.1.16, 2.3.1.9
   2 Acetyl-CoA <=> CoA + Acetoacetyl-CoA  (cytosol)
   Genes: EABAIN_08110 or EABAIN_09725

2. (R)-3-Hydroxybutanoyl-CoA:NADP+ oxidoreductase, EC 1.1.1.36
   H+ + NADPH + Acetoacetyl-CoA => NADP + (R)-3-Hydroxybutanoyl-CoA  (cytosol)
   Genes: EABAIN_04195

3. (S)-3-Hydroxybutanoyl-CoA:NADP+ oxidoreductase, EC 1.1.1.36
   2 H+ + NADPH + Acetoacetyl-CoA => NADP + 3-Hydroxybutanoyl-CoA  (cytosol)
   Genes: EABAIN_04195

4. 3_Hydroxybutyryl_CoA_reductase, EC 1.1.1.36
   NAD + M_3_Hydroxybutyryl_CoA <=> 2 H+ + NADH + Acetoacetyl-CoA  (cytosol)
   Genes: EABAIN_04195

5. butanoyl-CoA:acetyl-CoA C-butanoyltransferase, EC 2.3.1.9, 2.3.1.16
   Acetyl-CoA + Butyryl-CoA <=> CoA + 3-Oxohexanoyl-CoA  (cytosol)
   Genes: EABAIN_08110 or EABAIN_09725

6. (3R)-3-Hydroxyacyl-CoA:NADP+ oxidoreductase, EC 1.1.1.36
   H+ + NADPH + 3-Oxohexanoyl-CoA <=> NADP + (R)-Hydroxyhexanoyl-CoA  (cytosol)
   Genes: EABAIN_04195

7. (3R)-3-Hydroxyacyl-CoA:NADP+ oxidoreductase, EC 1.1.1.36
   NADP + (R)-3-Hydroxyacyl-CoA <=> H+ + NADPH + 3-Oxoacyl-CoA  (cytosol)
   Genes: EABAIN_04195

8. (3R)-3-Hydroxyacyl-CoA:NADP+ oxidoreductase, EC 1.1.1.36
   H+ + NADPH + 3-Oxodecanoyl-CoA <=> NADP + (R)-Hydroxydecanoyl-CoA  (cytosol)
   Genes: EABAIN_04195

9. (R)-Hydroxyacyl-CoA:NADP oxidoreductase, EC 1.1.1.36
   H+ + NADPH + 3-Oxododecanoyl-CoA <=> NADP + (R)-3-Hydroxydodecanoyl-CoA  (cytosol)
   Genes: EABAIN_04195

10. (3R)-3-Hydroxyacyl-CoA:NADP+ oxidoreductase, EC 1.1.1.36
   H+ + NADPH + 3-Oxotetradecanoyl-CoA <=> NADP + (R)-3-hydroxytetradecanoyl-coa  (cytosol)
   Genes: EABAIN_04195

11. (3R)-3-Hydroxyacyl-CoA:NADP+ oxidoreductase, EC 1.1.1.36
   H+ + NADPH + 3-Oxooctanoyl-CoA <=> NADP + (R)-Hydroxyoctanoyl-CoA  (cytosol)
   Genes: EABAIN_04195